One subsystem of AAA027L06Balanced (celawson87/reverseEcology), a genome-scale metabolic model of an organism or community that the file does not name: 16 reactions and 3 genes.

1. anteisoheptadecanoyl-1-acylglycerol-3-phosphate O-acyltransferase, EC 2.3.1.51
   1-anteisoheptadecanoyl-sn-glycerol 3-phosphate + fa12coa -> 1,2-dianteisoheptadecanoyl-sn-glycerol 3-phosphate + CoA  (cytoplasm)
   Genes: kb|g.236160.CDS.633 or kb|g.236160.CDS.810 or kb|g.236160.CDS.809

2. isohexadecanoyl-1-acylglycerol-3-phosphate O-acyltransferase, EC 2.3.1.51
   1-isohexadecanoyl-sn-glycerol 3-phosphate + fa6coa -> CoA + 1,2-diisohexadecanoyl-sn-glycerol 3-phosphate  (cytoplasm)
   Genes: kb|g.236160.CDS.633 or kb|g.236160.CDS.810 or kb|g.236160.CDS.809

3. 1-octadec-7-enoyl-sn-glycerol 3-phosphate O-acyltransferase (n-C18:1), EC 2.3.1.51
   1-octadec-11-enoyl-sn-glycerol 3-phosphate + Octadecenoyl-ACP -> ACP + 1,2-dioctadec-11-enoyl-sn-glycerol 3-phosphate  (cytoplasm)
   Genes: kb|g.236160.CDS.633 or kb|g.236160.CDS.810 or kb|g.236160.CDS.809

4. myristoyl-1-acylglycerol-3-phosphate O-acyltransferase, EC 2.3.1.51
   1-tetradecanoyl-sn-glycerol 3-phosphate + Myristoyl-CoA -> CoA + 1,2-ditetradecanoyl-sn-glycerol 3-phosphate  (cytoplasm)
   Genes: kb|g.236160.CDS.633 or kb|g.236160.CDS.810 or kb|g.236160.CDS.809

5. 1-tetradecanoyl-sn-glycerol 3-phosphate O-acyltransferase (n-C12:0), EC 2.3.1.51
   1-dodecanoyl-sn-glycerol 3-phosphate + Dodecanoyl-ACP -> ACP + 1,2-didodecanoyl-sn-glycerol 3-phosphate  (cytoplasm)
   Genes: kb|g.236160.CDS.633 or kb|g.236160.CDS.810 or kb|g.236160.CDS.809

6. isoheptadecanoyl-1-acylglycerol-3-phosphate O-acyltransferase, EC 2.3.1.51
   fa11coa + 1-isoheptadecanoyl-sn-glycerol 3-phosphate -> CoA + 1,2-diisoheptadecanoyl-sn-glycerol 3-phosphate  (cytoplasm)
   Genes: kb|g.236160.CDS.633 or kb|g.236160.CDS.810 or kb|g.236160.CDS.809

7. palmitoyl-1-acylglycerol-3-phosphate O-acyltransferase, EC 2.3.1.51
   Palmitoyl-CoA + 1-hexadecanoyl-sn-glycerol 3-phosphate -> CoA + 1,2-dihexadecanoyl-sn-glycerol 3-phosphate  (cytoplasm)
   Genes: kb|g.236160.CDS.633 or kb|g.236160.CDS.810 or kb|g.236160.CDS.809

8. anteisopentadecanoyl-1-acylglycerol-3-phosphate O-acyltransferase, EC 2.3.1.51
   fa4coa + 1-anteisopentadecanoyl-sn-glycerol 3-phosphate -> CoA + 1,2-dianteisopentadecanoyl-sn-glycerol 3-phosphate  (cytoplasm)
   Genes: kb|g.236160.CDS.633 or kb|g.236160.CDS.810 or kb|g.236160.CDS.809

9. 1-hexadecanoyl-sn-glycerol 3-phosphate O-acyltransferase (n-C16:0), EC 2.3.1.51
   1-hexadecanoyl-sn-glycerol 3-phosphate + Palmitoyl-ACP -> ACP + 1,2-dihexadecanoyl-sn-glycerol 3-phosphate  (cytoplasm)
   Genes: kb|g.236160.CDS.633 or kb|g.236160.CDS.810 or kb|g.236160.CDS.809

10. isopentadecanoyl-1-acylglycerol-3-phosphate O-acyltransferase, EC 2.3.1.51
   1-isopentadecanoyl-sn-glycerol 3-phosphate + fa3coa -> CoA + 1,2-diisopentadecanoyl-sn-glycerol 3-phosphate  (cytoplasm)
   Genes: kb|g.236160.CDS.633 or kb|g.236160.CDS.810 or kb|g.236160.CDS.809

11. 1-hexadec-7-enoyl-sn-glycerol 3-phosphate O-acyltransferase (n-C16:1), EC 2.3.1.51
   Hexadecenoyl-ACP + 1-hexadec-9-enoyl-sn-glycerol 3-phosphate -> ACP + 1,2-dihexadec-9-enoyl-sn-glycerol 3-phosphate  (cytoplasm)
   Genes: kb|g.236160.CDS.633 or kb|g.236160.CDS.810 or kb|g.236160.CDS.809

12. 1-octadecanoyl-sn-glycerol 3-phosphate O-acyltransferase (n-C18:0), EC 2.3.1.51
   Octadecanoyl-ACP + 1-octadecanoyl-sn-glycerol 3-phosphate -> 1,2-dioctadecanoyl-sn-glycerol 3-phosphate + ACP  (cytoplasm)
   Genes: kb|g.236160.CDS.633 or kb|g.236160.CDS.810 or kb|g.236160.CDS.809

13. 1-tetradec-7-enoyl-sn-glycerol 3-phosphate O-acyltransferase (n-C14:1), EC 2.3.1.51
   Tetradecenoyl-ACP + 1-tetradec-7-enoyl-sn-glycerol 3-phosphate -> ACP + 1,2-ditetradec-7-enoyl-sn-glycerol 3-phosphate  (cytoplasm)
   Genes: kb|g.236160.CDS.633 or kb|g.236160.CDS.810 or kb|g.236160.CDS.809

14. isotetradecanoyl-1-acylglycerol-3-phosphate O-acyltransferase, EC 2.3.1.51
   1-isotetradecanoyl-sn-glycerol 3-phosphate + fa1coa -> CoA + 1,2-diisotetradecanoyl-sn-glycerol 3-phosphate  (cytoplasm)
   Genes: kb|g.236160.CDS.633 or kb|g.236160.CDS.810 or kb|g.236160.CDS.809

15. 1-tetradecanoyl-sn-glycerol 3-phosphate O-acyltransferase (n-C14:0), EC 2.3.1.51
   1-tetradecanoyl-sn-glycerol 3-phosphate + Myristoyl-ACP -> ACP + 1,2-ditetradecanoyl-sn-glycerol 3-phosphate  (cytoplasm)
   Genes: kb|g.236160.CDS.633 or kb|g.236160.CDS.810 or kb|g.236160.CDS.809

16. stearoyl-1-acylglycerol-3-phosphate O-acyltransferase, EC 2.3.1.51
   1-octadecanoyl-sn-glycerol 3-phosphate + strcoa -> CoA + 1,2-dioctadecanoyl-sn-glycerol 3-phosphate  (cytoplasm)
   Genes: kb|g.236160.CDS.633 or kb|g.236160.CDS.810 or kb|g.236160.CDS.809

Subsystem: Phosphate metabolism|Glycerolipid and Glycerophospholipid Metabolism in Bacteria